One subsystem of 2702.516 (emmamglass/bacterialvaginosis_interactions), a genome-scale metabolic model of Gardnerella vaginalis: 5 reactions and 4 genes.
The model file names no subsystems; reactions are grouped by the subsystem or pathway that their identifiers have in BiGG, VMH, KEGG or MetaCyc, so a group may be only a fragment of its pathway.
The model names genes by KEGG entries, such as tee:Tel_09965. These are probably homologs, not this organism's own genes.

1. 3-(4-Hydroxyphenyl)pyruvate keto-enol-isomerase, EC 5.3.2.1
   p-hydroxyphenylpyruvate → 4-Hydroxy-enol-phenylpyruvate  (cytosol)
   Genes: tee:Tel_09965

2. 3,4-Dihydroxyphenylglycolaldehyde Reductase, EC 1.1.1.1
   3,4-Dihydroxymandelaldehyde + NADH + H+ ⇌ 3,4-Dihydroxyphenylethyleneglycol + NAD  (cytosol)
   Genes: gva:HMPREF0424_0254

3. 5-Oxopent-3-ene-1,2,5-tricarboxylate carboxy-lyase, EC 4.1.1.68
   5-Carboxy-2-oxohept-3-enedioate + H+ → 2-Hydroxyhepta-2,4-dienedioate + CO2  (cytosol)
   Genes: aamy:GFC30_1750

4. rxn02885, EC 5.3.2.M1, 5.3.3.-
   2-Oxohept-3-enedioate ⇌ 2-Hydroxyhepta-2,4-dienedioate  (cytosol)
   Genes: aamy:GFC30_1750

5. 3,4-Dihydroxy-L-Phenylalanine:Oxygen 4,5-Oxidoreductase (Recyclizing), EC 1.13.11.-, 1.13.11.29
   L-Dopa + O2 → 4-(L-Alanin-3-yl)-2-hydroxy-cis,cis-muconate 6-semialdehyde + H+  (cytosol)
   Genes: mtv:RVBD_0781

Subsystem: Tyrosine metabolism